bin28.fa_assembly.RAST.mdl (vicru93/Community-scale-metabolic-modelling-in-AD): Glycerolipid metabolism
Organism: an organism or community that the file does not name
3 reactions and 11 genes.
The model file names no subsystems; reactions are grouped by the subsystem or pathway that their identifiers have in BiGG, VMH, KEGG or MetaCyc, so a group may be only a fragment of its pathway.

- ATP + Glycerol => ADP + H+ + Glycerol-3-phosphate in the cytosol. ATP:glycerol 3-phosphotransferase (EC 2.7.1.30), encoded by bin28.fa_assembly.RAST.CDS.1106 and bin28.fa_assembly.RAST.CDS.108_mRNA and bin28.fa_assembly.RAST.CDS.108 and bin28.fa_assembly.RAST.CDS.1106_mRNA.
- NAD + Glycerol <=> NADH + H+ + D-Glyceraldehyde in the cytosol. Glycerol:NAD+ oxidoreductase (EC 1.1.1.72, 1.1.1.-, 1.1.1.1, 1.1.1.21), encoded by bin28.fa_assembly.RAST.CDS.12.
- H2O + NAD + D-Glyceraldehyde => NADH + 2 H+ + Glycerate in the cytosol. D-Glyceraldehyde:NAD+ oxidoreductase (EC 1.2.1.3), encoded by bin28.fa_assembly.RAST.CDS.312_mRNA and bin28.fa_assembly.RAST.CDS.99_mRNA and bin28.fa_assembly.RAST.CDS.313_mRNA and bin28.fa_assembly.RAST.CDS.99 and bin28.fa_assembly.RAST.CDS.313 and bin28.fa_assembly.RAST.CDS.312.